One subsystem of Path2Models BMID000000140619, a genome-scale metabolic model of Bacillus cereus F837/76: 1 reaction and 1 gene.
The model assigns no subsystems; reactions are grouped by the KEGG pathway of their KEGG reaction, so a group may be only a fragment of its pathway. Arrows are two-way because the pipeline did not curate directions.

- 4 H(+) + acetate + 7-methyl-3-oxooct-6-enoyl-CoA OK ⇌ 4 H(+) + 3-hydroxy-3-(4-methylpent-3-en-1-yl)glutaryl-CoA(5-) in the intracellular. 3-hydroxy-3-(4-methylpent-3-en-1-yl)glutaryl-CoA acetate-lyase (7-methyl-3-oxooct-6-enoyl-CoA-forming) (EC 4.1.3.26, 4.1.3.4), encoded by bcf_12765.

Subsystem: Geraniol degradation